Glycerophospholipid metabolism in Staphylococcus epidermidis ATCC 12228
Subsystem of AGORA2 Staphylococcus epidermidis ATCC 12228, a genome-scale metabolic model of Staphylococcus epidermidis ATCC 12228, version 2.01. It holds 151 reactions and 24 genes.

1. 14-methyl-hexa-decanoyl-ACP[acyl-carrier-protein] transferase (AIHPDCOATA), EC 2.3.1.180
   14-methyl-hexa-decanoyl-ACP + CoA <-> acyl carrier protein + fa12coa,Anteiso-C17:0 CoA Anteisoheptadecanoyl-CoA  (cytosol)
   Genes: g.165.peg.2416

2. 2-methylbutanoyl-CoA[acyl-carrier-protein] transferase (2MBCOATA), EC 2.3.1.180
   2-methylbutanoyl-CoA(4-) + acyl carrier protein <-> 2-methylbutanoyl-ACP,2-methylbutyryl-ACP + CoA  (cytosol)
   Genes: g.165.peg.2416

3. 12-methyl-tetra-decanoyl-ACP[acyl-carrier-protein] transferase (AIPDCOATA), EC 2.3.1.180
   12-methyl-tetra-decanoyl-ACP + CoA <-> acyl carrier protein + fa4coa,Anteiso-C15:0 CoA Anteisopentadecanoyl-CoA  (cytosol)
   Genes: g.165.peg.2416

4. 2-methylpropionyl-CoA[acyl-carrier-protein] transferase (IBCOATA), EC 2.3.1.180
   acyl carrier protein + isobutyryl-CoA(4-) <-> 2-methylpropionyl-ACP,isobutyryl-ACP + CoA  (cytosol)
   Genes: g.165.peg.2416

5. 14-methyl-pentadecanoyl-ACP[acyl-carrier-protein] transferase (IHDCOATA), EC 2.3.1.180
   14-methyl-pentadecanoyl-ACP + CoA <-> acyl carrier protein + fa6coa,Iso-C16:0 CoA Isohexadecanoyl-CoA  (cytosol)
   Genes: g.165.peg.2416

6. 15-methyl-hexa-decanoyl-ACP[acyl-carrier-protein] transferase (IHPDCOATA), EC 2.3.1.180
   15-methyl-hexa-decanoyl-ACP + CoA <-> acyl carrier protein + fa11coa, Iso-C17:0 CoA Isoheptadecanoyl-CoA  (cytosol)
   Genes: g.165.peg.2416

7. 13-methyl-tetra-decanoyl-ACP[acyl-carrier-protein] transferase (IPDCOATA), EC 2.3.1.180
   13-methyl-tetra-decanoyl-ACP + CoA <-> acyl carrier protein + fa3coa,Iso-C15:0 CoA Isopentadecanoyl-CoA  (cytosol)
   Genes: g.165.peg.2416

8. 12-methyl-tridecanoyl-ACP[acyl-carrier-protein] transferase (ITDCOATA), EC 2.3.1.180
   12-methyl-tridecanoyl-ACP + CoA <-> acyl carrier protein + fa1coa,Iso-C14:0 CoA Isotetradecanoyl-CoA  (cytosol)
   Genes: g.165.peg.2416

9. 3-methylbutanoyl-CoA[acyl-carrier-protein] transferase (IVCOATA), EC 2.3.1.180
   acyl carrier protein + Isovaleryl-CoA <-> 3-methylbutanoyl-ACP,isovaleryl-ACP + CoA  (cytosol)
   Genes: g.165.peg.2416

10. hexadecanoyl-ACP[acyl-carrier-protein] transferase (PMTCOATA), EC 2.3.1.180
   CoA + Palmitoyl-ACP (n-C16:0ACP) <-> acyl carrier protein + Palmitoyl-CoA (n-C16:0CoA)  (cytosol)
   Genes: g.165.peg.2416

11. stearyl-ACP[acyl-carrier-protein] transferase (STCOATA), EC 2.3.1.180
   CoA + Octadecanoyl-ACP (n-C18:0ACP) <-> acyl carrier protein + Stearoyl-CoA (n-C18:0CoA)  (cytosol)
   Genes: g.165.peg.2416

12. tetradecanoyl-ACP[acyl-carrier-protein] transferase (TDCOATA), EC 2.3.1.180
   CoA + Myristoyl-ACP (n-C14:0ACP) <-> acyl carrier protein + Tetradecanoyl-CoA (n-C14:0CoA)  (cytosol)
   Genes: g.165.peg.2416

13. myristoyl-1-acylglycerol-3-phosphate O-acyltransferase (ACOAAGPAT140), EC 2.3.1.51
   1-tetradecanoyl-sn-glycerol 3-phosphate + Tetradecanoyl-CoA (n-C14:0CoA) -> CoA + 1,2-ditetradecanoyl-sn-glycerol 3-phosphate  (cytosol)
   Genes: g.165.peg.224

14. CDP-diacylglycerol synthetase (n-C14:0) (DASYN140), EC 2.7.7.41
   CTP + H+ + 1,2-ditetradecanoyl-sn-glycerol 3-phosphate -> CDP-1,2-ditetradecanoylglycerol + Diphosphate  (cytosol)
   Genes: g.165.peg.2288

15. Phosphatidylglycerol synthase (n-C14:0) (PGSA140), EC 2.7.8.5
   CDP-1,2-ditetradecanoylglycerol + Glycerol 3-phosphate -> CMP + H+ + Phosphatidylglycerophosphate (ditetradecanoyl, n-C14:0)  (cytosol)
   Genes: g.165.peg.2234

16. stearoyl-1-acylglycerol-3-phosphate O-acyltransferase (ACOAAGPAT180), EC 2.3.1.51
   1-octadecanoyl-sn-glycerol 3-phosphate + Stearoyl-CoA (n-C18:0CoA) -> CoA + 1,2-dioctadecanoyl-sn-glycerol 3-phosphate  (cytosol)
   Genes: g.165.peg.224

17. CDP-diacylglycerol synthetase (n-C18:0) (DASYN180), EC 2.7.7.41
   CTP + H+ + 1,2-dioctadecanoyl-sn-glycerol 3-phosphate -> CDP-1,2-dioctadecanoylglycerol + Diphosphate  (cytosol)
   Genes: g.165.peg.2288

18. Phosphatidylglycerol synthase (n-C18:0) (PGSA180), EC 2.7.8.5
   CDP-1,2-dioctadecanoylglycerol + Glycerol 3-phosphate -> CMP + H+ + Phosphatidylglycerophosphate (dioctadecanoyl, n-C18:0)  (cytosol)
   Genes: g.165.peg.2234

19. phosphatidylglycerol phosphate phosphatase (n-C18:0) (PGPP180), EC 3.1.3.27
   H2O + Phosphatidylglycerophosphate (dioctadecanoyl, n-C18:0) -> Phosphatidylglycerol (dioctadecanoyl, n-C18:0) + phosphate  (cytosol)

20. stearoyl-cardiolipin synthase (CLPNS180), EC 2.7.8.-
   2 Phosphatidylglycerol (dioctadecanoyl, n-C18:0) <-> cardiolipin (tetraoctadecanoyl, n-C18:0) + Glycerol  (cytosol)
   Genes: g.165.peg.970 or g.165.peg.2114

21. myristoyl-cardiolipin synthase (CLPNS140), EC 2.7.8.-
   2 Phosphatidylglycerol (ditetradecanoyl, n-C14:0) <-> cardiolipin (tetratetradecanoyl, n-C14:0) + Glycerol  (cytosol)
   Genes: g.165.peg.970 or g.165.peg.2114

22. palmitoyl-cardiolipin synthase (CLPNS160), EC 2.7.8.-
   2 Phosphatidylglycerol (dihexadecanoyl, n-C16:0) <-> cardiolipin (tetrahexadecanoyl, n-C16:0) + Glycerol  (cytosol)
   Genes: g.165.peg.970 or g.165.peg.2114

23. anteisopentadecanoyl-cardiolipin synthase (CLPNSAI15), EC 2.7.8.-
   2 Phosphatidylglycerol (12-methyl-tetradecanoyl, anteiso-C15) <-> cardiolipin (12-methyl-tetradecanoyl, anteiso-C15) + Glycerol  (cytosol)
   Genes: g.165.peg.2114 or g.165.peg.970

24. anteisoheptadecanoyl-cardiolipin synthase (CLPNSAI17), EC 2.7.8.-
   2 Phosphatidylglycerol (14-methyl-hexadecanoyl, anteiso-C17) <-> cardiolipin (14-methyl-hexadecanoyl, anteiso-C17) + Glycerol  (cytosol)
   Genes: g.165.peg.2114 or g.165.peg.970

25. isotetradecanoyl-cardiolipin synthase (CLPNSI14), EC 2.7.8.-
   2 Phosphatidylglycerol (12-methyltridecanoyl, iso-C14) <-> cardiolipin (12-methyl-tridecanoyl, iso-C14) + Glycerol  (cytosol)
   Genes: g.165.peg.970 or g.165.peg.2114

26. isopentadecanoyl-cardiolipin synthase (CLPNSI15), EC 2.7.8.-
   2 Phosphatidylglycerol (13-methyltetradecanoyl, iso-C15) <-> cardiolipin (13-methyl-tetradecanoyl, iso-C15) + Glycerol  (cytosol)
   Genes: g.165.peg.2114 or g.165.peg.970

27. isohexadecanoyl-cardiolipin synthase (CLPNSI16), EC 2.7.8.-
   2 Phosphatidylglycerol (14-methylpentadecanoyl, iso-C16) <-> cardiolipin (14-methyl-pentadecanoyl, iso-C16) + Glycerol  (cytosol)
   Genes: g.165.peg.2114 or g.165.peg.970

28. isoheptadecanoyl-cardiolipin synthase (CLPNSI17), EC 2.7.8.-
   2 Phosphatidylglycerol (15-methyl-hexadecanoyl, iso-C17) <-> cardiolipin (15-methyl-hexadecanoyl, iso-C17) + Glycerol  (cytosol)
   Genes: g.165.peg.970 or g.165.peg.2114

29. Glycerol dehydrogenase (GLYCDx), EC 1.1.1.6
   Glycerol + NAD+ -> glycerone + H+ + NADH  (cytosol)
   Genes: g.165.peg.1249 or g.165.peg.1249

30. Glycerol Kinase (GLYK), EC 2.7.1.30
   ATP + Glycerol -> ADP + Glycerol 3-phosphate + H+  (cytosol)
   Genes: g.165.peg.2131

31. glycerol-3-phosphate acyltransferase (C12:0) (G3PAT120), EC 2.3.1.15
   Dodecanoyl-ACP (n-C12:0ACP) + Glycerol 3-phosphate -> 1-acyl-sn-glycerol 3-phosphate(2-) + acyl carrier protein  (cytosol)
   Genes: g.165.peg.2243 and g.165.peg.141

32. 1-tetradecanoyl-sn-glycerol 3-phosphate O-acyltransferase (n-C12:0) (AGPAT120), EC 2.3.1.51
   1-acyl-sn-glycerol 3-phosphate(2-) + Dodecanoyl-ACP (n-C12:0ACP) -> acyl carrier protein + 1,2-didodecanoyl-sn-glycerol 3-phosphate  (cytosol)
   Genes: g.165.peg.224

33. CDP-diacylglycerol synthetase (n-C12:0) (DASYN120), EC 2.7.7.41
   CTP + H+ + 1,2-didodecanoyl-sn-glycerol 3-phosphate -> CDP-1,2-didodecanoylglycerol + Diphosphate  (cytosol)
   Genes: g.165.peg.2288

34. Phosphatidylglycerol synthase (n-C12:0) (PGSA120), EC 2.7.8.5
   CDP-1,2-didodecanoylglycerol + Glycerol 3-phosphate -> CMP + H+ + Phosphatidylglycerophosphate (didodecanoyl, n-C12:0)  (cytosol)
   Genes: g.165.peg.2234

35. Lysophospholipase L1 (2-acylglycerophosphotidate, n-C12:0) (LPLIPAL1A120), EC 3.1.1.5
   1-acyl-sn-glycerol 3-phosphate(2-) + H2O -> laurate + Glycerol 3-phosphate + H+  (cytosol)
   Genes: g.165.peg.2015 or g.165.peg.596

36. glycerol-3-phosphate acyltransferase (C14:0) (G3PAT140), EC 2.3.1.15
   Glycerol 3-phosphate + Myristoyl-ACP (n-C14:0ACP) -> 1-tetradecanoyl-sn-glycerol 3-phosphate + acyl carrier protein  (cytosol)
   Genes: g.165.peg.141 and g.165.peg.2243

37. 1-tetradecanoyl-sn-glycerol 3-phosphate O-acyltransferase (n-C14:0) (AGPAT140), EC 2.3.1.51
   1-tetradecanoyl-sn-glycerol 3-phosphate + Myristoyl-ACP (n-C14:0ACP) -> acyl carrier protein + 1,2-ditetradecanoyl-sn-glycerol 3-phosphate  (cytosol)
   Genes: g.165.peg.224

38. Lysophospholipase L1 (2-acylglycerophosphotidate, n-C14:0) (LPLIPAL1A140), EC 3.1.1.5
   1-tetradecanoyl-sn-glycerol 3-phosphate + H2O -> Glycerol 3-phosphate + H+ + tetradecanoate (n-C14:0)  (cytosol)
   Genes: g.165.peg.2015 or g.165.peg.596

39. glycerol-3-phosphate acyltransferase (C14:1) (G3PAT141), EC 2.3.1.15
   Glycerol 3-phosphate + cis-tetradec-7-enoyl-[acyl-carrier protein] (n-C14:1) -> 1-tetradec-7-enoyl-sn-glycerol 3-phosphate + acyl carrier protein  (cytosol)
   Genes: g.165.peg.141 and g.165.peg.2243

40. 1-tetradec-7-enoyl-sn-glycerol 3-phosphate O-acyltransferase (n-C14:1) (AGPAT141), EC 2.3.1.51
   1-tetradec-7-enoyl-sn-glycerol 3-phosphate + cis-tetradec-7-enoyl-[acyl-carrier protein] (n-C14:1) -> acyl carrier protein + 1,2-ditetradec-7-enoyl-sn-glycerol 3-phosphate  (cytosol)
   Genes: g.165.peg.224

41. CDP-diacylglycerol synthetase (n-C14:1) (DASYN141), EC 2.7.7.41
   CTP + H+ + 1,2-ditetradec-7-enoyl-sn-glycerol 3-phosphate -> CDP-1,2-ditetradec-7-enoylglycerol + Diphosphate  (cytosol)
   Genes: g.165.peg.2288

42. Phosphatidylglycerol synthase (n-C14:1) (PGSA141), EC 2.7.8.5
   CDP-1,2-ditetradec-7-enoylglycerol + Glycerol 3-phosphate -> CMP + H+ + Phosphatidylglycerophosphate (ditetradec-7-enoyl, n-C14:1)  (cytosol)
   Genes: g.165.peg.2234

43. Lysophospholipase L1 (2-acylglycerophosphotidate, n-C14:1) (LPLIPAL1A141), EC 3.1.1.5
   1-tetradec-7-enoyl-sn-glycerol 3-phosphate + H2O -> Glycerol 3-phosphate + H+ + tetradecenoate (n-C14:1)  (cytosol)
   Genes: g.165.peg.596 or g.165.peg.2015

44. glycerol-3-phosphate acyltransferase (C16:0) (G3PAT160), EC 2.3.1.15
   Glycerol 3-phosphate + Palmitoyl-ACP (n-C16:0ACP) -> 1-hexadecanoyl-sn-glycerol 3-phosphate + acyl carrier protein  (cytosol)
   Genes: g.165.peg.2243 and g.165.peg.141

45. palmitoyl-1-acylglycerol-3-phosphate O-acyltransferase (ACOAAGPAT160), EC 2.3.1.51
   1-hexadecanoyl-sn-glycerol 3-phosphate + Palmitoyl-CoA (n-C16:0CoA) -> CoA + 1,2-dihexadecanoyl-sn-glycerol 3-phosphate  (cytosol)
   Genes: g.165.peg.224

46. CDP-diacylglycerol synthetase (n-C16:0) (DASYN160), EC 2.7.7.41
   CTP + H+ + 1,2-dihexadecanoyl-sn-glycerol 3-phosphate -> CDP-1,2-dihexadecanoylglycerol + Diphosphate  (cytosol)
   Genes: g.165.peg.2288

47. Phosphatidylglycerol synthase (n-C16:0) (PGSA160), EC 2.7.8.5
   CDP-1,2-dihexadecanoylglycerol + Glycerol 3-phosphate -> CMP + H+ + Phosphatidylglycerophosphate (dihexadecanoyl, n-C16:0)  (cytosol)
   Genes: g.165.peg.2234

48. 1-hexadecanoyl-sn-glycerol 3-phosphate O-acyltransferase (n-C16:0) (AGPAT160), EC 2.3.1.51
   1-hexadecanoyl-sn-glycerol 3-phosphate + Palmitoyl-ACP (n-C16:0ACP) -> acyl carrier protein + 1,2-dihexadecanoyl-sn-glycerol 3-phosphate  (cytosol)
   Genes: g.165.peg.224

49. Lysophospholipase L1 (2-acylglycerophosphotidate, n-C16:0) (LPLIPAL1A160), EC 3.1.1.5
   1-hexadecanoyl-sn-glycerol 3-phosphate + H2O -> Glycerol 3-phosphate + H+ + Hexadecanoate (n-C16:0)  (cytosol)
   Genes: g.165.peg.596 or g.165.peg.2015

50. glycerol-3-phosphate acyltransferase (C16:1) (G3PAT161), EC 2.3.1.15
   Glycerol 3-phosphate + cis-hexadec-9-enoyl-[acyl-carrier protein] (n-C16:1) -> 1-hexadec-9-enoyl-sn-glycerol 3-phosphate + acyl carrier protein  (cytosol)
   Genes: g.165.peg.141 and g.165.peg.2243

51. 1-hexadec-7-enoyl-sn-glycerol 3-phosphate O-acyltransferase (n-C16:1) (AGPAT161), EC 2.3.1.51
   1-hexadec-9-enoyl-sn-glycerol 3-phosphate + cis-hexadec-9-enoyl-[acyl-carrier protein] (n-C16:1) -> acyl carrier protein + 1,2-dihexadec-9-enoyl-sn-glycerol 3-phosphate  (cytosol)
   Genes: g.165.peg.224

52. CDP-diacylglycerol synthetase (n-C16:1) (DASYN161), EC 2.7.7.41
   CTP + H+ + 1,2-dihexadec-9-enoyl-sn-glycerol 3-phosphate -> CDP-1,2-dihexadec-9-enoylglycerol + Diphosphate  (cytosol)
   Genes: g.165.peg.2288

53. Phosphatidylglycerol synthase (n-C16:1) (PGSA161), EC 2.7.8.5
   CDP-1,2-dihexadec-9-enoylglycerol + Glycerol 3-phosphate -> CMP + H+ + Phosphatidylglycerophosphate (dihexadec-9-enoyl, n-C16:1)  (cytosol)
   Genes: g.165.peg.2234

54. Lysophospholipase L1 (2-acylglycerophosphotidate, n-C16:1) (LPLIPAL1A161), EC 3.1.1.5
   1-hexadec-9-enoyl-sn-glycerol 3-phosphate + H2O -> Glycerol 3-phosphate + H+ + Hexadecenoate (n-C16:1)  (cytosol)
   Genes: g.165.peg.596 or g.165.peg.2015

55. glycerol-3-phosphate acyltransferase (C18:0) (G3PAT180), EC 2.3.1.15
   Glycerol 3-phosphate + Octadecanoyl-ACP (n-C18:0ACP) -> 1-octadecanoyl-sn-glycerol 3-phosphate + acyl carrier protein  (cytosol)
   Genes: g.165.peg.141 and g.165.peg.2243

56. 1-octadecanoyl-sn-glycerol 3-phosphate O-acyltransferase (n-C18:0) (AGPAT180), EC 2.3.1.51
   1-octadecanoyl-sn-glycerol 3-phosphate + Octadecanoyl-ACP (n-C18:0ACP) -> acyl carrier protein + 1,2-dioctadecanoyl-sn-glycerol 3-phosphate  (cytosol)
   Genes: g.165.peg.224

57. Phosphatidate phosphatase (n-C18:0) (PAPA180), EC 3.1.3.4
   H2O + 1,2-dioctadecanoyl-sn-glycerol 3-phosphate -> 1,2-Diacyl-sn-glycerol (dioctadecanoyl, n-C18:0) + phosphate  (cytosol)

58. Lysophospholipase L1 (2-acylglycerophosphotidate, n-C18:0) (LPLIPAL1A180), EC 3.1.1.5
   1-octadecanoyl-sn-glycerol 3-phosphate + H2O -> Glycerol 3-phosphate + H+ + octadecanoate (n-C18:0)  (cytosol)
   Genes: g.165.peg.596 or g.165.peg.2015

59. glycerol-3-phosphate acyltransferase (C18:1) (G3PAT181), EC 2.3.1.15
   Glycerol 3-phosphate + cis-octadec-11-enoyl-[acyl-carrier protein] (n-C18:1) -> 1-octadec-11-enoyl-sn-glycerol 3-phosphate + acyl carrier protein  (cytosol)
   Genes: g.165.peg.141 and g.165.peg.2243

60. 1-octadec-7-enoyl-sn-glycerol 3-phosphate O-acyltransferase (n-C18:1) (AGPAT181), EC 2.3.1.51
   1-octadec-11-enoyl-sn-glycerol 3-phosphate + cis-octadec-11-enoyl-[acyl-carrier protein] (n-C18:1) -> acyl carrier protein + 1,2-dioctadec-11-enoyl-sn-glycerol 3-phosphate  (cytosol)
   Genes: g.165.peg.224

61. CDP-diacylglycerol synthetase (n-C18:1) (DASYN181), EC 2.7.7.41
   CTP + H+ + 1,2-dioctadec-11-enoyl-sn-glycerol 3-phosphate -> CDP-1,2-dioctadec-11-enoylglycerol + Diphosphate  (cytosol)
   Genes: g.165.peg.2288

62. Phosphatidylglycerol synthase (n-C18:1) (PGSA181), EC 2.7.8.5
   CDP-1,2-dioctadec-11-enoylglycerol + Glycerol 3-phosphate -> CMP + H+ + Phosphatidylglycerophosphate (dioctadec-11-enoyl, n-C18:1)  (cytosol)
   Genes: g.165.peg.2234

63. Lysophospholipase L1 (2-acylglycerophosphotidate, n-C18:1) (LPLIPAL1A181), EC 3.1.1.5
   1-octadec-11-enoyl-sn-glycerol 3-phosphate + H2O -> Glycerol 3-phosphate + H+ + octadecenoate (n-C18:1)  (cytosol)
   Genes: g.165.peg.596 or g.165.peg.2015

64. anteisopentadecanoyl-glycerol-3-phosphate O-acyltransferase (G3PATAI15), EC 2.3.1.15
   fa4coa,Anteiso-C15:0 CoA Anteisopentadecanoyl-CoA + Glycerol 3-phosphate + H+ -> 1-anteisopentadecanoyl-sn-glycerol 3-phosphate (12-methyl-tetradecanoyl, anteiso-C15) + CoA  (cytosol)
   Genes: g.165.peg.2243 and g.165.peg.141

65. anteisopentadecanoyl-1-acylglycerol-3-phosphate O-acyltransferase (ACOAAGPATAI15), EC 2.3.1.51
   1-anteisopentadecanoyl-sn-glycerol 3-phosphate (12-methyl-tetradecanoyl, anteiso-C15) + fa4coa,Anteiso-C15:0 CoA Anteisopentadecanoyl-CoA -> CoA + H+ + 1,2-dianteisopentadecanoyl-sn-glycerol 3-phosphate (12-methyl-tetradecanoyl, anteiso-C15)  (cytosol)
   Genes: g.165.peg.224

66. anteisopentadecanoyl-phosphatidate cytidylyltransferase (DASYNAI15), EC 2.7.7.41
   CTP + H+ + 1,2-dianteisopentadecanoyl-sn-glycerol 3-phosphate (12-methyl-tetradecanoyl, anteiso-C15) -> CDP-1,2-dianteisopentadecanoylglycerol (12-methyl-tetradecanoyl, anteiso-C15) + Diphosphate  (cytosol)
   Genes: g.165.peg.2288

67. anteisopentadecanoyl-CDPdiacylglycerolsn-glycerol-3-phosphate 3-phosphatidyltransferase (PGSAAI15), EC 2.7.8.5
   CDP-1,2-dianteisopentadecanoylglycerol (12-methyl-tetradecanoyl, anteiso-C15) + Glycerol 3-phosphate -> CMP + H+ + Phosphatidylglycerophosphate (12-methyl-tetradecanoyl, anteiso-C15)  (cytosol)
   Genes: g.165.peg.2234

68. anteisoheptadecanoyl-glycerol-3-phosphate O-acyltransferase (G3PATAI17), EC 2.3.1.15
   fa12coa,Anteiso-C17:0 CoA Anteisoheptadecanoyl-CoA + Glycerol 3-phosphate -> 1-anteisoheptadecanoyl-sn-glycerol 3-phosphate (14-methyl-hexadecanoyl, anteiso-C17) + CoA  (cytosol)
   Genes: g.165.peg.2243 and g.165.peg.141

69. anteisoheptadecanoyl-1-acylglycerol-3-phosphate O-acyltransferase (ACOAAGPATAI17), EC 2.3.1.51
   1-anteisoheptadecanoyl-sn-glycerol 3-phosphate (14-methyl-hexadecanoyl, anteiso-C17) + fa12coa,Anteiso-C17:0 CoA Anteisoheptadecanoyl-CoA -> CoA + 1,2-dianteisoheptadecanoyl-sn-glycerol 3-phosphate (14-methyl-hexadecanoyl, anteiso-C17)  (cytosol)
   Genes: g.165.peg.224

70. anteisoheptadecanoyl-phosphatidate cytidylyltransferase (DASYNAI17), EC 2.7.7.41
   CTP + H+ + 1,2-dianteisoheptadecanoyl-sn-glycerol 3-phosphate (14-methyl-hexadecanoyl, anteiso-C17) -> CDP-1,2-dianteisoheptadecanoylglycerol (14-methyl-hexadecanoyl, anteiso-C17) + Diphosphate  (cytosol)
   Genes: g.165.peg.2288

71. anteisoheptadecanoyl-CDPdiacylglycerolsn-glycerol-3-phosphate 3-phosphatidyltransferase (PGSAAI17), EC 2.7.8.5
   CDP-1,2-dianteisoheptadecanoylglycerol (14-methyl-hexadecanoyl, anteiso-C17) + Glycerol 3-phosphate -> CMP + H+ + Phosphatidylglycerophosphate (14-methyl-hexadecanoyl, anteiso-C17)  (cytosol)
   Genes: g.165.peg.2234

72. anteisoheptadecanoyl-Phosphatidylglycerophosphate phosphohydrolase (PGPPAI17), EC 3.1.3.27
   H2O + Phosphatidylglycerophosphate (14-methyl-hexadecanoyl, anteiso-C17) -> Phosphatidylglycerol (14-methyl-hexadecanoyl, anteiso-C17) + phosphate  (cytosol)

73. anteisoheptadecanoyl-CDPdiacylglycerol-serine O-phosphatidyltransferase (PSSAAI17), EC 2.7.8.8
   CDP-1,2-dianteisoheptadecanoylglycerol (14-methyl-hexadecanoyl, anteiso-C17) + L-serine -> CMP + H+ + Phosphatidylserine (14-methyl-hexadecanoyl, anteiso-C17)  (cytosol)

74. anteisoheptadecanoyl-phosphatidylserine decarboxylase (PSDAI17), EC 4.1.1.65
   H+ + Phosphatidylserine (14-methyl-hexadecanoyl, anteiso-C17) -> CO2 + Phosphatidylethanolamine (14-methyl-hexadecanoyl, anteiso-C17)  (cytosol)

75. anteisoheptadecanoyl-phosphatidic acid phosphatase (PAAI17P), EC 3.1.3.4
   H2O + 1,2-dianteisoheptadecanoyl-sn-glycerol 3-phosphate (14-methyl-hexadecanoyl, anteiso-C17) -> 1,2-Dianteisoheptadecanoyl-sn-glycerol + phosphate  (cytosol)

76. anteisoheptadecanoyl-UDP-glucosyltransferase (monoglucosyl) (AIHDUDPMG)
   1,2-Dianteisoheptadecanoyl-sn-glycerol + UDPglucose <-> H+ + Monoglucosyl-1,2 dianteisoheptadecanoylglycerol + UDP  (cytosol)
   Genes: g.165.peg.2370

77. anteisoheptadecanoyl-UDP-glucosyltransferase (diglucosyl) (AIHDUPDG)
   Monoglucosyl-1,2 dianteisoheptadecanoylglycerol + UDPglucose <-> Diglucosyl-1,2 dianteisoheptadecanoylglycerol + H+ + UDP  (cytosol)
   Genes: g.165.peg.2370

78. isotetradecanoyl-glycerol-3-phosphate O-acyltransferase (G3PATI14), EC 2.3.1.15
   Glycerol 3-phosphate + H+ + fa1coa,Iso-C14:0 CoA Isotetradecanoyl-CoA -> 1-isotetradecanoyl-sn-glycerol 3-phosphate (12-methyl-tridecanoyl, iso-C14) + CoA  (cytosol)
   Genes: g.165.peg.2243 and g.165.peg.141

79. isotetradecanoyl-1-acylglycerol-3-phosphate O-acyltransferase (ACOAAGPATI14), EC 2.3.1.51
   1-isotetradecanoyl-sn-glycerol 3-phosphate (12-methyl-tridecanoyl, iso-C14) + fa1coa,Iso-C14:0 CoA Isotetradecanoyl-CoA -> CoA + H+ + 1,2-diisotetradecanoyl-sn-glycerol 3-phosphate (12-methyl-tridecanoyl, iso-C14)  (cytosol)
   Genes: g.165.peg.224

80. isotetradecanoyl-phosphatidate cytidylyltransferase (DASYNI14), EC 2.7.7.41
   CTP + H+ + 1,2-diisotetradecanoyl-sn-glycerol 3-phosphate (12-methyl-tridecanoyl, iso-C14) -> CDP-1,2-diisotetradecanoylglycerol (12-methyl-tridecanoyl, iso-C14) + Diphosphate  (cytosol)
   Genes: g.165.peg.2288

81. isotetradecanoyl-CDPdiacylglycerolsn-glycerol-3-phosphate 3-phosphatidyltransferase (PGSAI14), EC 2.7.8.5
   CDP-1,2-diisotetradecanoylglycerol (12-methyl-tridecanoyl, iso-C14) + Glycerol 3-phosphate -> CMP + H+ + Phosphatidylglycerophosphate (12-methyltridecanoyl, iso-C14)  (cytosol)
   Genes: g.165.peg.2234

82. isopentadecanoyl-glycerol-3-phosphate O-acyltransferase (G3PATI15), EC 2.3.1.15
   Glycerol 3-phosphate + H+ + fa3coa,Iso-C15:0 CoA Isopentadecanoyl-CoA -> 1-isopentadecanoyl-sn-glycerol 3-phosphate (13-methyl-tetradecanoyl, iso-C15) + CoA  (cytosol)
   Genes: g.165.peg.141 and g.165.peg.2243

83. isopentadecanoyl-1-acylglycerol-3-phosphate O-acyltransferase (ACOAAGPATI15), EC 2.3.1.51
   1-isopentadecanoyl-sn-glycerol 3-phosphate (13-methyl-tetradecanoyl, iso-C15) + fa3coa,Iso-C15:0 CoA Isopentadecanoyl-CoA -> CoA + H+ + 1,2-diisopentadecanoyl-sn-glycerol 3-phosphate (13-methyl-tetradecanoyl, iso-C15)  (cytosol)
   Genes: g.165.peg.224

84. isopentadecanoyl-phosphatidate cytidylyltransferase (DASYNI15), EC 2.7.7.41
   CTP + H+ + 1,2-diisopentadecanoyl-sn-glycerol 3-phosphate (13-methyl-tetradecanoyl, iso-C15) -> CDP-1,2-diisopentadecanoylglycerol (13-methyl-tetradecanoyl, iso-C15) + Diphosphate  (cytosol)
   Genes: g.165.peg.2288

85. isopentadecanoyl-CDPdiacylglycerolsn-glycerol-3-phosphate 3-phosphatidyltransferase (PGSAI15), EC 2.7.8.5
   CDP-1,2-diisopentadecanoylglycerol (13-methyl-tetradecanoyl, iso-C15) + Glycerol 3-phosphate -> CMP + H+ + Phosphatidylglycerophosphate (13-methyltetradecanoyl, iso-C15)  (cytosol)
   Genes: g.165.peg.2234

86. isohexadecanoyl-glycerol-3-phosphate O-acyltransferase (G3PATI16), EC 2.3.1.15
   Glycerol 3-phosphate + H+ + fa6coa,Iso-C16:0 CoA Isohexadecanoyl-CoA -> 1-isohexadecanoyl-sn-glycerol 3-phosphate (14-methyl-pentadecanoyl, iso-C16) + CoA  (cytosol)
   Genes: g.165.peg.141 and g.165.peg.2243

87. isohexadecanoyl-1-acylglycerol-3-phosphate O-acyltransferase (ACOAAGPATI16), EC 2.3.1.51
   1-isohexadecanoyl-sn-glycerol 3-phosphate (14-methyl-pentadecanoyl, iso-C16) + fa6coa,Iso-C16:0 CoA Isohexadecanoyl-CoA -> CoA + H+ + 1,2-diisohexadecanoyl-sn-glycerol 3-phosphate (14-methyl-pentadecanoyl, iso-C16)  (cytosol)
   Genes: g.165.peg.224

88. isohexadecanoyl-phosphatidate cytidylyltransferase (DASYNI16), EC 2.7.7.41
   CTP + H+ + 1,2-diisohexadecanoyl-sn-glycerol 3-phosphate (14-methyl-pentadecanoyl, iso-C16) -> CDP-1,2-diisohexadecanoylglycerol (14-methyl-pentadecanoyl, iso-C16) + Diphosphate  (cytosol)
   Genes: g.165.peg.2288

89. isohexadecanoyl-CDPdiacylglycerolsn-glycerol-3-phosphate 3-phosphatidyltransferase (PGSAI16), EC 2.7.8.5
   CDP-1,2-diisohexadecanoylglycerol (14-methyl-pentadecanoyl, iso-C16) + Glycerol 3-phosphate -> CMP + H+ + Phosphatidylglycerophosphate (14-methylpentadecanoyl, iso-C16)  (cytosol)
   Genes: g.165.peg.2234

90. isoheptadecanoyl-glycerol-3-phosphate O-acyltransferase (G3PATI17), EC 2.3.1.15
   Glycerol 3-phosphate + fa11coa, Iso-C17:0 CoA Isoheptadecanoyl-CoA -> 1-isoheptadecanoyl-sn-glycerol 3-phosphate (15-methyl-hexadecanoyl, iso-C17) + CoA  (cytosol)
   Genes: g.165.peg.2243 and g.165.peg.141

91. isoheptadecanoyl-1-acylglycerol-3-phosphate O-acyltransferase (ACOAAGPATI17), EC 2.3.1.51
   1-isoheptadecanoyl-sn-glycerol 3-phosphate (15-methyl-hexadecanoyl, iso-C17) + fa11coa, Iso-C17:0 CoA Isoheptadecanoyl-CoA -> CoA + 1,2-diisoheptadecanoyl-sn-glycerol 3-phosphate (15-methyl-hexadecanoyl, iso-C17)  (cytosol)
   Genes: g.165.peg.224

92. isoheptadecanoyl-phosphatidate cytidylyltransferase (DASYNI17), EC 2.7.7.41
   CTP + H+ + 1,2-diisoheptadecanoyl-sn-glycerol 3-phosphate (15-methyl-hexadecanoyl, iso-C17) -> CDP-1,2-diisoheptadecanoylglycerol (15-methyl-hexadecanoyl, iso-C17) + Diphosphate  (cytosol)
   Genes: g.165.peg.2288

93. isoheptadecanoyl-CDPdiacylglycerolsn-glycerol-3-phosphate 3-phosphatidyltransferase (PGSAI17), EC 2.7.8.5
   CDP-1,2-diisoheptadecanoylglycerol (15-methyl-hexadecanoyl, iso-C17) + Glycerol 3-phosphate -> CMP + H+ + Phosphatidylglycerophosphate (15-methyl-hexadecanoyl, iso-C17)  (cytosol)
   Genes: g.165.peg.2234

94. isoheptadecanoyl-Phosphatidylglycerophosphate phosphohydrolase (PGPPI17), EC 3.1.3.27
   H2O + Phosphatidylglycerophosphate (15-methyl-hexadecanoyl, iso-C17) -> Phosphatidylglycerol (15-methyl-hexadecanoyl, iso-C17) + phosphate  (cytosol)

95. isoheptadecanoyl-CDPdiacylglycerol-serine O-phosphatidyltransferase (PSSAI17), EC 2.7.8.8
   CDP-1,2-diisoheptadecanoylglycerol (15-methyl-hexadecanoyl, iso-C17) + L-serine -> CMP + H+ + Phosphatidylserine (15-methyl-hexadecanoyl, iso-C17)  (cytosol)

96. isoheptadecanoyl-phosphatidylserine decarboxylase (PSDI17), EC 4.1.1.65
   H+ + Phosphatidylserine (15-methyl-hexadecanoyl, iso-C17) -> CO2 + Phosphatidylethanolamine (15-methyl-hexadecanoyl, iso-C17)  (cytosol)

97. isoheptadecanoyl-phosphatidic acid phosphatase (PAI17P), EC 3.1.3.4
   H2O + 1,2-diisoheptadecanoyl-sn-glycerol 3-phosphate (15-methyl-hexadecanoyl, iso-C17) -> 1,2-Diisoheptadecanoyl-sn-glycerol + phosphate  (cytosol)

98. glycerol-3-phosphate cytidylyltransferase (G3PCT), EC 2.7.7.39
   CTP + Glycerol 3-phosphate + H+ -> CDPglycerol + Diphosphate  (cytosol)
   Genes: g.165.peg.1713

99. Glycerol-3-Phosphate Dehydrogenase (NAD) (G3PD1), EC 1.1.1.94
   Glycerol 3-phosphate + NAD+ <-> Dihydroxyacetone phosphate + H+ + NADH  (cytosol)
   Genes: (g.165.peg.341 or g.165.peg.12) or (g.165.peg.12 or g.165.peg.341)

100. Alkaline Phosphatase (ALKP), EC 3.1.3.1
   Dihydroxyacetone phosphate + H2O -> glycerone + phosphate  (cytosol)
   Genes: g.165.peg.1103

101. glycerol-3-phosphate dehydrogenase (NADP) (G3PD2), EC 1.1.1.94
   Glycerol 3-phosphate + NADP+ -> Dihydroxyacetone phosphate + H+ + NADPH  (cytosol)
   Genes: (g.165.peg.12 or g.165.peg.341) or (g.165.peg.341 or g.165.peg.12)

102. glycerol-3-phosphate dehydrogenase (ubiquinone-8) (G3PD5), EC 1.1.99.5
   Glycerol 3-phosphate + Ubiquinone-8 -> Dihydroxyacetone phosphate + Ubiquinol-8  (cytosol)
   Genes: g.165.peg.2085

103. glycerol-3-phosphate dehydrogenase (menaquinone-8) (G3PD6), EC 1.1.99.5
   Glycerol 3-phosphate + Menaquinone 8 -> Dihydroxyacetone phosphate + Menaquinol 8  (cytosol)
   Genes: g.165.peg.2085

104. glycerol-3-phosphate dehydrogenase (demethylmenaquinone-8) (G3PD7), EC 1.1.99.5
   2-Demethylmenaquinone 8 + Glycerol 3-phosphate -> 2-Demethylmenaquinol 8 + Dihydroxyacetone phosphate  (cytosol)
   Genes: g.165.peg.2085

105. glycerol 3 phosphate dehydrogenase FAD irreversible (G3PD8i)
   FAD + Glycerol 3-phosphate -> Dihydroxyacetone phosphate + FADH2  (cytosol)
   Genes: g.165.peg.2085

106. Phosphatidylserine syntase (n-C18:0) (PSSA180), EC 2.7.8.8
   CDP-1,2-dioctadecanoylglycerol + L-serine -> CMP + H+ + phosphatidylserine (dioctadecanoyl, n-C18:0)  (cytosol)

107. Phosphatidylserine decarboxylase (n-C18:0) (PSD180), EC 4.1.1.65
   H+ + phosphatidylserine (dioctadecanoyl, n-C18:0) -> CO2 + phosphatidylethanolamine (dioctadecanoyl, n-C18:0)  (cytosol)

108. anteisopentadecanoyl-UDP-glucosyltransferase (monoglucosyl) (AIPDUDPMG)
   1,2-Dianteisopentadecanoyl-sn-glycerol + UDPglucose <-> H+ + Monoglucosyl-1,2 dianteisopentadecanoylglycerol + UDP  (cytosol)
   Genes: g.165.peg.2370

109. anteisopentadecanoyl-UDP-glucosyltransferase (diglucosyl) (AIPDUDPG)
   Monoglucosyl-1,2 dianteisopentadecanoylglycerol + UDPglucose <-> Diglucosyl-1,2 dianteisopentadecanoylglycerol + H+ + UDP  (cytosol)
   Genes: g.165.peg.2370

110. apolipoprotein N acyl transferase (APAT), EC 2.3.1.-
   Acetyl-CoA + H2O + 2,3,4,5-Tetrahydrodipicolinate <-> N Acetyl L 2 amino 6 oxopimelate + CoA  (cytosol)
   Genes: 176280.1.719.peg

111. 6-carboxyhexanoate-CoA ligase (CHCOAL), EC 6.2.1.14
   ATP + CoA + Pimelate -> AMP + Pimeloyl-CoA + Diphosphate  (cytosol)

112. Glycerophosphodiester Phosphodiesterase (Glycerophosphocholine) (GPDDA1), EC 3.1.4.2, 3.1.4.46
   sn-Glycero-3-phosphocholine + H2O -> Choline + Glycerol 3-phosphate + H+  (cytosol)
   Genes: (g.165.peg.335 or g.165.peg.2202) or g.165.peg.2220

113. Choline Kinase (CHOLK), EC 2.7.1.32
   ATP + Choline -> ADP + choline phosphate(1-) + H+  (cytosol)
   Genes: g.165.peg.1844

114. Lysophospholipase L1 (2-acylglycerophosphoethanolamine, n-C12:0) (LPLIPAL1E120), EC 3.1.1.5
   1-Acyl-sn-glycero-3-phosphoethanolamine (n-C12:0) + H2O -> laurate + sn-Glycero-3-phosphoethanolamine + H+  (cytosol)
   Genes: g.165.peg.596 or g.165.peg.2015

115. Glycerophosphodiester phosphodiesterase (Glycerophosphoethanolamine) (GPDDA2), EC 3.1.4.46
   sn-Glycero-3-phosphoethanolamine + H2O -> Ethanolamine + Glycerol 3-phosphate + H+  (cytosol)
   Genes: (g.165.peg.335 or g.165.peg.2202) or g.165.peg.2220

116. Lysophospholipase L1 (2-acylglycerophosphoethanolamine, n-C14:0) (LPLIPAL1E140), EC 3.1.1.5
   1-Acyl-sn-glycero-3-phosphoethanolamine (n-C14:0) + H2O -> sn-Glycero-3-phosphoethanolamine + H+ + tetradecanoate (n-C14:0)  (cytosol)
   Genes: g.165.peg.2015 or g.165.peg.596

117. Lysophospholipase L1 (2-acylglycerophosphoethanolamine, n-C14:1) (LPLIPAL1E141), EC 3.1.1.5
   1-Acyl-sn-glycero-3-phosphoethanolamine (n-C14:1) + H2O -> sn-Glycero-3-phosphoethanolamine + H+ + tetradecenoate (n-C14:1)  (cytosol)
   Genes: g.165.peg.2015 or g.165.peg.596

118. Lysophospholipase L1 (2-acylglycerophosphoethanolamine, n-C16:0) (LPLIPAL1E160), EC 3.1.1.5
   1-Acyl-sn-glycero-3-phosphoethanolamine (n-C16:0) + H2O -> sn-Glycero-3-phosphoethanolamine + H+ + Hexadecanoate (n-C16:0)  (cytosol)
   Genes: g.165.peg.2015 or g.165.peg.596

119. Lysophospholipase L1 (2-acylglycerophosphoethanolamine, n-C16:1) (LPLIPAL1E161), EC 3.1.1.5
   1-Acyl-sn-glycero-3-phosphoethanolamine (n-C16:1) + H2O -> sn-Glycero-3-phosphoethanolamine + H+ + Hexadecenoate (n-C16:1)  (cytosol)
   Genes: g.165.peg.596 or g.165.peg.2015

120. Lysophospholipase L1 (2-acylglycerophosphoethanolamine, n-C18:0) (LPLIPAL1E180), EC 3.1.1.5
   1-Acyl-sn-glycero-3-phosphoethanolamine (n-C18:0) + H2O -> sn-Glycero-3-phosphoethanolamine + H+ + octadecanoate (n-C18:0)  (cytosol)
   Genes: g.165.peg.596 or g.165.peg.2015

121. Lysophospholipase L1 (2-acylglycerophosphoethanolamine, n-C18:1) (LPLIPAL1E181), EC 3.1.1.5
   1-Acyl-sn-glycero-3-phosphoethanolamine (n-C18:1) + H2O -> sn-Glycero-3-phosphoethanolamine + H+ + octadecenoate (n-C18:1)  (cytosol)
   Genes: g.165.peg.2015 or g.165.peg.596

122. Lysophospholipase L1 (2-acylglycerophosphoglycerol, n-C12:0) (LPLIPAL1G120), EC 3.1.1.5
   1-Acyl-sn-glycero-3-phosphoglycerol (n-C12:0) + H2O -> laurate + Glycerophosphoglycerol + H+  (cytosol)
   Genes: g.165.peg.596 or g.165.peg.2015

123. Glycerophosphodiester phosphodiesterase (Glycerophosphoglycerol) (GPDDA4), EC 3.1.4.46
   Glycerophosphoglycerol + H2O -> Glycerol 3-phosphate + Glycerol + H+  (cytosol)
   Genes: (g.165.peg.335 or g.165.peg.2202) or g.165.peg.2220

124. Lysophospholipase L1 (2-acylglycerophosphoglycerol, n-C14:0) (LPLIPAL1G140), EC 3.1.1.5
   1-Acyl-sn-glycero-3-phosphoglycerol (n-C14:0) + H2O -> Glycerophosphoglycerol + H+ + tetradecanoate (n-C14:0)  (cytosol)
   Genes: g.165.peg.2015 or g.165.peg.596

125. Lysophospholipase L1 (2-acylglycerophosphoglycerol, n-C14:1) (LPLIPAL1G141), EC 3.1.1.5
   1-Acyl-sn-glycero-3-phosphoglycerol (n-C14:1) + H2O -> Glycerophosphoglycerol + H+ + tetradecenoate (n-C14:1)  (cytosol)
   Genes: g.165.peg.2015 or g.165.peg.596

126. Lysophospholipase L1 (2-acylglycerophosphoglycerol, n-C16:0) (LPLIPAL1G160), EC 3.1.1.5
   1-Acyl-sn-glycero-3-phosphoglycerol (n-C16:0) + H2O -> Glycerophosphoglycerol + H+ + Hexadecanoate (n-C16:0)  (cytosol)
   Genes: g.165.peg.2015 or g.165.peg.596

127. Lysophospholipase L1 (2-acylglycerophosphoglycerol, n-C16:1) (LPLIPAL1G161), EC 3.1.1.5
   1-Acyl-sn-glycero-3-phosphoglycerol (n-C16:1) + H2O -> Glycerophosphoglycerol + H+ + Hexadecenoate (n-C16:1)  (cytosol)
   Genes: g.165.peg.2015 or g.165.peg.596

128. Lysophospholipase L1 (2-acylglycerophosphoglycerol, n-C18:0) (LPLIPAL1G180), EC 3.1.1.5
   1-Acyl-sn-glycero-3-phosphoglycerol (n-C18:0) + H2O -> Glycerophosphoglycerol + H+ + octadecanoate (n-C18:0)  (cytosol)
   Genes: g.165.peg.596 or g.165.peg.2015

129. Lysophospholipase L1 (2-acylglycerophosphoglycerol, n-C18:1) (LPLIPAL1G181), EC 3.1.1.5
   1-Acyl-sn-glycero-3-phosphoglycerol (n-C18:1) + H2O -> Glycerophosphoglycerol + H+ + octadecenoate (n-C18:1)  (cytosol)
   Genes: g.165.peg.596 or g.165.peg.2015

130. Lysophospholipase L2 (2-acylglycerophosphotidate, n-C12:0) (LPLIPAL2A120), EC 3.1.1.5
   2-dodecanoyl-sn-glycerol 3-phosphate + H2O -> laurate + Glycerol 3-phosphate + 2 H+  (cytosol)
   Genes: g.165.peg.596 or g.165.peg.2015

131. Lysophospholipase L2 (2-acylglycerophosphotidate, n-C14:0) (LPLIPAL2A140), EC 3.1.1.5
   2-tetradecanoyl-sn-glycerol 3-phosphate + H2O -> Glycerol 3-phosphate + 2 H+ + tetradecanoate (n-C14:0)  (cytosol)
   Genes: g.165.peg.596 or g.165.peg.2015

132. Lysophospholipase L2 (2-acylglycerophosphotidate, n-C14:1) (LPLIPAL2A141), EC 3.1.1.5
   2-tetradec-7-enoyl-sn-glycerol 3-phosphate + H2O -> Glycerol 3-phosphate + 2 H+ + tetradecenoate (n-C14:1)  (cytosol)
   Genes: g.165.peg.596 or g.165.peg.2015

133. Lysophospholipase L2 (2-acylglycerophosphotidate, n-C16:0) (LPLIPAL2A160), EC 3.1.1.5
   2-hexadecanoyl-sn-glycerol 3-phosphate + H2O -> Glycerol 3-phosphate + 2 H+ + Hexadecanoate (n-C16:0)  (cytosol)
   Genes: g.165.peg.2015 or g.165.peg.596

134. Lysophospholipase L2 (2-acylglycerophosphotidate, n-C16:1) (LPLIPAL2A161), EC 3.1.1.5
   2-hexadec-9-enoyl-sn-glycerol 3-phosphate + H2O -> Glycerol 3-phosphate + 2 H+ + Hexadecenoate (n-C16:1)  (cytosol)
   Genes: g.165.peg.2015 or g.165.peg.596

135. Lysophospholipase L2 (2-acylglycerophosphotidate, n-C18:0) (LPLIPAL2A180), EC 3.1.1.5
   2-octadecanoyl-sn-glycerol 3-phosphate + H2O -> Glycerol 3-phosphate + 2 H+ + octadecanoate (n-C18:0)  (cytosol)
   Genes: g.165.peg.596 or g.165.peg.2015

136. Lysophospholipase L2 (2-acylglycerophosphotidate, n-C18:1) (LPLIPAL2A181), EC 3.1.1.5
   2-octadec-11-enoyl-sn-glycerol 3-phosphate + H2O -> Glycerol 3-phosphate + 2 H+ + octadecenoate (n-C18:1)  (cytosol)
   Genes: g.165.peg.2015 or g.165.peg.596

137. Lysophospholipase L2 (2-acylglycerophosphoethanolamine, n-C12:0) (LPLIPAL2E120), EC 3.1.1.5
   2-Acyl-sn-glycero-3-phosphoethanolamine (n-C12:0) + H2O -> laurate + sn-Glycero-3-phosphoethanolamine + H+  (cytosol)
   Genes: g.165.peg.596 or g.165.peg.2015

138. Lysophospholipase L2 (2-acylglycerophosphoethanolamine, n-C14:0) (LPLIPAL2E140), EC 3.1.1.5
   2-Acyl-sn-glycero-3-phosphoethanolamine (n-C14:0) + H2O -> sn-Glycero-3-phosphoethanolamine + H+ + tetradecanoate (n-C14:0)  (cytosol)
   Genes: g.165.peg.2015 or g.165.peg.596

139. Lysophospholipase L2 (2-acylglycerophosphoethanolamine, n-C14:1) (LPLIPAL2E141), EC 3.1.1.5
   2-Acyl-sn-glycero-3-phosphoethanolamine (n-C14:1) + H2O -> sn-Glycero-3-phosphoethanolamine + H+ + tetradecenoate (n-C14:1)  (cytosol)
   Genes: g.165.peg.596 or g.165.peg.2015

140. Lysophospholipase L2 (2-acylglycerophosphoethanolamine, n-C16:0) (LPLIPAL2E160), EC 3.1.1.5
   2-Acyl-sn-glycero-3-phosphoethanolamine (n-C16:0) + H2O -> sn-Glycero-3-phosphoethanolamine + H+ + Hexadecanoate (n-C16:0)  (cytosol)
   Genes: g.165.peg.2015 or g.165.peg.596

141. Lysophospholipase L2 (2-acylglycerophosphoethanolamine, n-C16:1) (LPLIPAL2E161), EC 3.1.1.5
   2-Acyl-sn-glycero-3-phosphoethanolamine (n-C16:1) + H2O -> sn-Glycero-3-phosphoethanolamine + H+ + Hexadecenoate (n-C16:1)  (cytosol)
   Genes: g.165.peg.2015 or g.165.peg.596

142. Lysophospholipase L2 (2-acylglycerophosphoethanolamine, n-C18:0) (LPLIPAL2E180), EC 3.1.1.5
   2-Acyl-sn-glycero-3-phosphoethanolamine (n-C18:0) + H2O -> sn-Glycero-3-phosphoethanolamine + H+ + octadecanoate (n-C18:0)  (cytosol)
   Genes: g.165.peg.2015 or g.165.peg.596

143. Lysophospholipase L2 (2-acylglycerophosphoethanolamine, n-C18:1) (LPLIPAL2E181), EC 3.1.1.5
   2-Acyl-sn-glycero-3-phosphoethanolamine (n-C18:1) + H2O -> sn-Glycero-3-phosphoethanolamine + H+ + octadecenoate (n-C18:1)  (cytosol)
   Genes: g.165.peg.596 or g.165.peg.2015

144. Lysophospholipase L2 (2-acylglycerophosphoglycerol, n-C12:0) (LPLIPAL2G120), EC 3.1.1.5
   2-Acyl-sn-glycero-3-phosphoglycerol (n-C12:0) + H2O -> laurate + Glycerophosphoglycerol + H+  (cytosol)
   Genes: g.165.peg.596 or g.165.peg.2015

145. Lysophospholipase L2 (2-acylglycerophosphoglycerol, n-C14:0) (LPLIPAL2G140), EC 3.1.1.5
   2-Acyl-sn-glycero-3-phosphoglycerol (n-C14:0) + H2O -> Glycerophosphoglycerol + H+ + tetradecanoate (n-C14:0)  (cytosol)
   Genes: g.165.peg.2015 or g.165.peg.596

146. Lysophospholipase L2 (2-acylglycerophosphoglycerol, n-C14:1) (LPLIPAL2G141), EC 3.1.1.5
   2-Acyl-sn-glycero-3-phosphoglycerol (n-C14:1) + H2O -> Glycerophosphoglycerol + H+ + tetradecenoate (n-C14:1)  (cytosol)
   Genes: g.165.peg.596 or g.165.peg.2015

147. Lysophospholipase L2 (2-acylglycerophosphoglycerol, n-C16:0) (LPLIPAL2G160), EC 3.1.1.5
   2-Acyl-sn-glycero-3-phosphoglycerol (n-C16:0) + H2O -> Glycerophosphoglycerol + H+ + Hexadecanoate (n-C16:0)  (cytosol)
   Genes: g.165.peg.2015 or g.165.peg.596

148. Lysophospholipase L2 (2-acylglycerophosphoglycerol, n-C16:1) (LPLIPAL2G161), EC 3.1.1.5
   2-Acyl-sn-glycero-3-phosphoglycerol (n-C16:1) + H2O -> Glycerophosphoglycerol + H+ + Hexadecenoate (n-C16:1)  (cytosol)
   Genes: g.165.peg.2015 or g.165.peg.596

149. Lysophospholipase L2 (2-acylglycerophosphoglycerol, n-C18:0) (LPLIPAL2G180), EC 3.1.1.5
   2-Acyl-sn-glycero-3-phosphoglycerol (n-C18:0) + H2O -> Glycerophosphoglycerol + H+ + octadecanoate (n-C18:0)  (cytosol)
   Genes: g.165.peg.596 or g.165.peg.2015

150. Lysophospholipase L2 (2-acylglycerophosphoglycerol, n-C18:1) (LPLIPAL2G181), EC 3.1.1.5
   2-Acyl-sn-glycero-3-phosphoglycerol (n-C18:1) + H2O -> Glycerophosphoglycerol + H+ + octadecenoate (n-C18:1)  (cytosol)
   Genes: g.165.peg.596 or g.165.peg.2015

151. Phosphoethanolamine Cytidyltransferase (PETHCT), EC 2.7.7.14
   CTP + O-phosphonatoethanaminium(1-) + H+ -> CDP-ethanolamine(1-) + Diphosphate  (cytosol)
   Genes: g.165.peg.954